Inositol phosphate metabolism in Streptococcus pneumoniae GA44500
Subsystem of AGORA2 Streptococcus pneumoniae GA44500, a genome-scale metabolic model of Streptococcus pneumoniae GA44500, version 2.01. It holds 3 reactions and 1 gene.

1. Myo-Inositol 1-Phosphatase, EC 3.1.3.25
   H2O + 1D-myo-inositol 1-phosphate(2-) => myo-inositol + phosphate  (cytosol)
   Genes: SPAR85_RS10560

2. Myo-Inositol 3-Phosphatase, EC 3.1.3.25
   H2O + 1D-myo-inositol 3-phosphate(2-) => myo-inositol + phosphate  (cytosol)
   Genes: SPAR85_RS10560

3. Myo-Inositol 4-Phosphatase, EC 3.1.3.25
   H2O + 1D-myo-inositol 4-phosphate(2-) => myo-inositol + phosphate  (cytosol)
   Genes: SPAR85_RS10560